Pelethenecus_faecipullorum_corn_gapFilled_adapted (ParkinsonLab/Chicken_microbiome): L-phenylalanine biosynthesis I
Organism: an organism or community that the file does not name
3 reactions and 1 gene.

1. L-Tryptophan:2-oxoglutarate aminotransferase, EC 2.6.1.1, 2.6.1.57, 2.6.1.27
   2-Oxoglutarate + L-Tryptophan ⇌ L-Glutamate + Indolepyruvate  (cytosol)
   Genes: k141_37_1550_2665

2. L-Phenylalanine:2-oxoglutarate aminotransferase, EC 2.6.1.1, 2.6.1.57, 2.6.1.27
   2-Oxoglutarate + L-Phenylalanine ⇌ L-Glutamate + Phenylpyruvate  (cytosol)
   Genes: k141_37_1550_2665

3. 5-Hydroxy-L-tryptophan:2-oxoglutarate aminotransferase, EC 2.6.1.1, 2.6.1.57, 2.6.1.27
   2-Oxoglutarate + 5-Hydroxy-L-tryptophan ⇌ L-Glutamate + 5-Hydroxyindolepyruvate  (cytosol)
   Genes: k141_37_1550_2665